Biosynthesis of unsaturated fatty acids in Thermobacillus composti (strain DSM 18247 / JCM 13945 / KWC4)
Subsystem of Path2Models BMID000000142404, a genome-scale metabolic model of Thermobacillus composti (strain DSM 18247 / JCM 13945 / KWC4). It holds 5 reactions and 8 genes.
The model assigns no subsystems; reactions are grouped by the KEGG pathway of their KEGG reaction, so a group may be only a fragment of its pathway. Arrows are two-way because the pipeline did not curate directions.

1. R07765, EC 1.3.1.93
   H(+) + NADH(2-) + (2E)-Octadecenoyl-[acp] <-> Octadecanoyl-[acyl-carrier protein] + NAD(+)  (intracellular)
   Genes: Theco_3027

2. R07764, EC 4.2.1.134
   H2O + (2E)-Octadecenoyl-[acp] <-> 3-Hydroxyoctadecanoyl-[acp]  (intracellular)
   Genes: Theco_3832

3. R07763, EC 1.1.1.100
   H(+) + 3-Oxostearoyl-[acp] + NADPH <-> 3-Hydroxyoctadecanoyl-[acp] + NADP(+)  (intracellular)
   Genes: Theco_0869 or Theco_2035 or Theco_2137 or Theco_2874 or Theco_2918

4. R07759, EC 1.1.1.-, 1.1.1.211, 1.1.1.330
   H(+) + 3-oxooctadecanoyl-CoA(4-) + NADPH <-> 3-hydroxyoctadecanoyl-CoA(4-) + NADP(+)  (intracellular)
   Genes: Theco_0869 or Theco_2035 or Theco_2137 or Theco_2874 or Theco_2918

5. R07762, EC 2.3.1.179, 2.3.1.199, 2.3.1.41
   CO(2) + 3-Oxostearoyl-[acp] + holo-[acyl-carrier protein] <-> carboxyacetyl-[acyl-carrier protein] + palmitoyl-[acyl-carrier protein]  (intracellular)
   Genes: Theco_2135

Genes: Theco_3027, Theco_3832, Theco_2135, Theco_0869, Theco_2035, Theco_2137, Theco_2874, Theco_2918